Metabolite Repair in an organism or community that the file does not name
Subsystem of P2_A5 (Mvgnu/glyclact), a genome-scale metabolic model of an organism or community that the file does not name. It holds 6 reactions and 1 gene.
The model file names no subsystems; reactions are grouped by the subsystem or pathway that their identifiers have in BiGG, VMH, KEGG or MetaCyc, so a group may be only a fragment of its pathway.

1. NADH hydratase
   H2O + NADH => (R)-NADHX  (cytosol)
   Genes: none (spontaneous)

2. NADHX epimerase
   Adenosine 5'-(3-{5-[(2S)-5-carbamoyl-2-hydroxy-3,4-dihydropyridin-1-yl]-5-deoxy-?-D-ribofuranosyl} dihydrogen diphosphate) <=> (R)-NADHX  (cytosol)
   Genes: AIJAFFKC_00556

3. NADHX dehydratase
   ADP + Adenosine 5'-(3-{5-[(2S)-5-carbamoyl-2-hydroxy-3,4-dihydropyridin-1-yl]-5-deoxy-?-D-ribofuranosyl} dihydrogen diphosphate) => AMP + H+ + NADH + Phosphate  (cytosol)
   Genes: AIJAFFKC_00556

4. NADPH hydratase
   H2O + NADPH => (R)-NADPHX  (cytosol)
   Genes: none (spontaneous)

5. NADPHX epimerase
   (R)-NADPHX <=> (S)-NADPHX  (cytosol)
   Genes: AIJAFFKC_00556

6. NADPHX dehydratase
   ADP + (S)-NADPHX => AMP + H+ + NADPH + Phosphate  (cytosol)
   Genes: AIJAFFKC_00556